Pyrimidine catabolism in Escherichia coli 2866550
Subsystem of AGORA2 Escherichia coli 2866550, a genome-scale metabolic model of Escherichia coli 2866550, version 2.01. It holds 16 reactions and 19 genes.

reaction | equation | compartment | EC | gene rule | PMID
ATP:2-deoxy-5-hydroxymethylcytidine-5-diphosphate phosphotransferase | 2-Deoxy-5-hydroxymethylcytidine-5-diphosphate + ATP ⇌ 2-Deoxy-5-hydroxymethylcytidine-5-triphosphate + ADP | cytosol | - | WP_000963837.1 | -
Cytosine Deaminase | cytosine + H2O + H+ → Ammonium + uracil | cytosol | 3.5.4.1 | WP_001299008.1 or EC2866550_RS21375 | -
Pyrimidine-Nucleoside Phosphorylase (Uracil) | phosphate + Uridine ⇌ alpha-D-Ribose 1-phosphate + uracil | cytosol | 2.4.2.2, 2.4.2.3 | EC2866550_RS02945 or WP_000045180.1 | -
dCTP aminohydrolase (dUMP-forming) | dCTP + 2 H2O → dUMP + Ammonium + Diphosphate | cytosol | - | WP_000553555.1 or EC2866550_RS11495 | -
5-Nucleotidase (dUMP) | dUMP + H2O → Deoxyuridine + phosphate | cytosol | 3.1.3.5, 3.1.3.89 | EC2866550_RS20665 or EC2866550_RS08320 | -
Dihydropyrimidinase (5, 6-Dihydrouracil) | 5,6-dihydrouracil + H2O → N-carbamoyl-beta-alaninate + H+ | cytosol | 3.5.2.2 | EC2866550_RS23355 or EC2866550_RS01310 | -
Dihydropyrimidinase (Dihydrothymine) | 5,6-dihydrothymine + H2O → 3-Ureidoisobutyrate + H+ | cytosol | 3.5.2.2 | EC2866550_RS23355 or EC2866550_RS01310 | -
DUTP Diphosphatase | dUTP + H2O → dUMP + H+ + Diphosphate | cytosol | 3.6.1.-, 3.6.1.23, 3.6.1.9 | (WP_000976070.1 or EC2866550_RS03885) or (WP_000892317.1 or WP_001513260.1 or EC2866550_RS11825) | -
5-Methylcytosine aminohydrolase | 5-Methylcytosine + H2O + H+ → Ammonium + Thymine | cytosol | 3.5.4.1 | WP_001299008.1 or EC2866550_RS21375 | -
Thymidine Phosphorylase | phosphate + Thymidine ⇌ 2-Deoxy-D-ribose 1-phosphate + Thymine | cytosol | 2.4.2.2, 2.4.2.4 | EC2866550_RS00130 or WP_000477808.1 | -
5-Nucleotidase (UMP) | H2O + UMP → phosphate + Uridine | cytosol | 3.1.3.5 | EC2866550_RS20665 | -
5-Nucleotidase (dCMP) | dCMP + H2O → Deoxycytidine + phosphate | cytosol | 3.1.3.5, 3.1.3.89 | EC2866550_RS20665 | -
Deoxycytidine Deaminase | Deoxycytidine + H2O + H+ → Deoxyuridine + Ammonium | cytosol | 3.5.4.5 | (WP_000553555.1 or EC2866550_RS11495) or EC2866550_RS20445 | -
5-Nucleotidase (CMP) | CMP + H2O → Cytidine + phosphate | cytosol | 3.1.3.5, 3.1.3.91 | EC2866550_RS20665 | -
Cytidine Deaminase | Cytidine + H2O + H+ → Ammonium + Uridine | cytosol | 3.5.4.5 | (EC2866550_RS11495 or WP_000553555.1) or EC2866550_RS20445 | -
5-Nucleotidase (dTMP) | dTMP + H2O → phosphate + Thymidine | cytosol | 3.1.3.35, 3.1.3.5, 3.1.3.89 | EC2866550_RS20665 | -